Cardiolipin Biosynthesis CL(16:0/16:1(9Z)/20:3(11Z,14Z,17Z)/20:2(11Z,14Z)) (SMP0223722)

Organism: Homo sapiens
Category: Metabolite Pathway / Metabolic

Reactions among these elements:
1. Dihydroxyacetone phosphate + NADH => Glycerol 3-phosphate + NAD; catalysed by Glycerol-3-phosphate dehydrogenase [NAD(+)], cytoplasmic (GPD1)

Proteins:
Glycerol-3-phosphate dehydrogenase [NAD(+)], cytoplasmic (GPD1, P21695); 1-Acyl-sn-glycerol-3-phosphate acyltransferase epsilon (AGPAT5, Q9NUQ2); Phosphatidate cytidylyltransferase 2 (CDS2, O95674); CDP-diacylglycerol--glycerol-3-phosphate 3-phosphatidyltransferase, mitochondrial (PGS1, Q32NB8); Phosphatidylglycerophosphatase and protein-tyrosine phosphatase 1 (PTPMT1, Q8WUK0); Cardiolipin synthase (CRLS1, Q9UJA2); Glycerol-3-phosphate acyltransferase

Genes in the diagram:
GPAM

Metabolites:
CDP-DG(14:0/14:0); CDP-DG(16:0/14:0); Coenzyme A; Cytidine monophosphate; Cytidine triphosphate; Dihydroxyacetone phosphate; Glycerol 3-phosphate; Hydrogen Ion; LysoPA(16:0/0:0); NAD; NADH; Oleoyl-CoA; PA(16:0/14:0); PG(16:0/16:0); PGP(16:0/14:0); Phosphate; Pyrophosphate; Tetradecanoyl-CoA ; Water

Summary:
Cardiolipin (CL) is an important component of the inner mitochondrial membrane where it constitutes about 20% of the total lipid composition. It is essential for the optimal function of numerous enzymes that are involved in mitochondrial energy metabolism (Wikipedia). Cardiolipin biosynthesis occurs mainly in the mitochondria, but there also exists an alternative synthesis route for CDP-diacylglycerol that takes place in the endoplasmic reticulum. This second route may supplement this pathway. All membrane-localized enzymes are coloured dark green in the image. First, dihydroxyacetone phosphate (or glycerone phosphate) from glycolysis is used by the cytosolic enzyme glycerol-3-phosphate dehydrogenase [NAD(+)] to synthesize sn-glycerol 3-phosphate. Second, the mitochondrial outer membrane enzyme glycerol-3-phosphate acyltransferase esterifies an acyl-group to the sn-1 position of sn-glycerol 3-phosphate to form 1-acyl-sn-glycerol 3-phosphate (lysophosphatidic acid or LPA). Third, the enzyme 1-acyl-sn-glycerol-3-phosphate acyltransferase converts LPA into phosphatidic acid (PA or 1,2-diacyl-sn-glycerol 3-phosphate) by esterifying an acyl-group to the sn-2 position of the glycerol backbone. PA is then transferred to the inner mitochondrial membrane to continue cardiolipin synthesis. Fourth, magnesium-dependent phosphatidate cytidylyltransferase catalyzes the conversion of PA into CDP-diacylglycerol. Fifth, CDP-diacylglycerol--glycerol-3-phosphate 3-phosphatidyltransferase synthesizes phosphatidylglycerophosphate (PGP). Sixth, phosphatidylglycerophosphatase and protein-tyrosine phosphatase dephosphorylates PGP to form phosphatidylglycerol (PG). Last, cardiolipin synthase catalyzes the synthesis of cardiolipin by transferring a phosphatidyl group from a second CDP-diacylglycerol to PG. It requires a divalent metal cation cofactor.

References:
PMID 16678169, PMID 21173190, PMID 22409430, PMID 18238778, PMID 24549054, PMID 7772607, PMID 14702039, PMID 17974005